Thiamine metabolism in Limosilactobacillus reuteri
Subsystem of Lactobacillus reuteri strain 117r (Tjmoutinho/Lactobacillus), a genome-scale metabolic model of Limosilactobacillus reuteri. It holds 8 reactions and 8 genes.
The model file names no subsystems; reactions are grouped by the subsystem or pathway that their identifiers have in BiGG, VMH, KEGG or MetaCyc, so a group may be only a fragment of its pathway.

reaction | equation | compartment | EC | gene rule | PMID
rxn00440_c: ATP:thiamine diphosphotransferase | ATP + Thiamin <-> AMP + TPP + H+ | cytosol | 2.7.6.2 | 1598_._324_._peg_._1571 | -
rxn00438_c: ATP:thiamin-phosphate phosphotransferase | ATP + H+ + Thiamine phosphate <-> ADP + TPP | cytosol | 2.7.4.16 | 1598_._324_._peg_._1763 | -
rxn01537_c: Thiamin hydrolase | H2O + Thiamin -> H+ + Toxopyrimidine + 4-Methyl-5--2-hydroxyethyl-thiazole | cytosol | 3.5.99.2 | 1598_._324_._peg_._1431 | -
rxn02484_c: ATP:4-amino-5-hydroxymethyl-2-methylpyrimidine 5-phosphotransferase | ATP + Toxopyrimidine <-> ADP + H+ + 4-Amino-5-phosphomethyl-2-methylpyrimidine | cytosol | 2.7.1.49 | 1598_._324_._peg_._1832 or 1598_._324_._peg_._548 | -
rxn03108_c: ATP:4-amino-2-methyl-5-phosphomethylpyrimidine phosphotransferase | ATP + H+ + 4-Amino-5-phosphomethyl-2-methylpyrimidine <-> ADP + 4-Amino-2-methyl-5-diphosphomethylpyrimidine | cytosol | 2.7.4.7 | 1598_._324_._peg_._1832 or 1598_._324_._peg_._548 | -
rxn02305_c: 2-methyl-4-amino-5-hydroxymethylpyrimidine-diphosphate:4-methyl-5-(2-phosphoethyl)-thiazole 2-methyl-4-aminopyridine-5-methenyltransferase | 4-Methyl-5--2-phosphoethyl-thiazole + 4-Amino-2-methyl-5-diphosphomethylpyrimidine <-> PPi + Thiamine phosphate | cytosol | 2.5.1.3 | 1598_._324_._peg_._547 | -
rxn03075_c: ATP:4-methyl-5-(2-hydroxyethyl)-thiazole 2-phosphotransferase | ATP + 4-Methyl-5--2-hydroxyethyl-thiazole <-> ADP + H+ + 4-Methyl-5--2-phosphoethyl-thiazole | cytosol | 2.7.1.50 | 1598_._324_._peg_._611 | -
rxn03909_c: 1-Deoxy-D-xylulose-5-phosphate pyruvate-lyase (carboxylating) | Pyruvate + H+ + Glyceraldehyde3-phosphate -> CO2 + 1-deoxy-D-xylulose5-phosphate | cytosol | 2.2.1.7 | 1598_._324_._peg_._1806 | -

Genes: 1598_._324_._peg_._547, 1598_._324_._peg_._1832, 1598_._324_._peg_._548, 1598_._324_._peg_._1571, 1598_._324_._peg_._1431, 1598_._324_._peg_._1806, 1598_._324_._peg_._611, 1598_._324_._peg_._1763